One subsystem of NM10 (wtscott31/megasphaera-mjr8396c-gem), a genome-scale metabolic model of an organism or community that the file does not name: 3 reactions and 3 genes.

1. ATP:4-amino-5-hydroxymethyl-2-methylpyrimidine 5-phosphotransferase, EC 2.7.1.49
   ATP + Toxopyrimidine => H+ + ADP + 4-Amino-5-phosphomethyl-2-methylpyrimidine  (cytosol)
   Genes: APHY01000077_1_19
   KEGG R03471; MetaNetX MNXR100664

2. ATP:4-amino-2-methyl-5-phosphomethylpyrimidine phosphotransferase, EC 2.7.4.7
   H+ + ATP + 4-Amino-5-phosphomethyl-2-methylpyrimidine <=> ADP + 4-Amino-2-methyl-5-diphosphomethylpyrimidine  (cytosol)
   Genes: APHY01000077_1_19
   KEGG R04509; MetaNetX MNXR103045

3. ATP:4-methyl-5-(2-hydroxyethyl)-thiazole 2-phosphotransferase, EC 2.7.1.50
   ATP + 4-Methyl-5--2-hydroxyethyl-thiazole => H+ + ADP + 4-Methyl-5--2-phosphoethyl-thiazole  (cytosol)
   Genes: APHY01000022_1_4 or APHY01000067_1_1
   KEGG R04448; MetaNetX MNXR100611

Subsystem: thiamine salvage IV (yeast)